One subsystem of Phenylobacterium-zucineum (paromita98/RECONSTRUCTION-OF-GENOME-SCALE-METABOLIC-MODEL), a genome-scale metabolic model of Phenylobacterium zucineum: 6 reactions and 2 genes.

1. fumarate reductase, EC 1.3.5.1
   Fumarate + Menaquinol 8 => Succinate + Menaquinone 8  (cytosol)
   Genes: NC_011144_1_209080_210864 or NC_011144_1_210980_211666

2. fumarate reductase complex (i.e. FRD, involved in anaerobic respiration, repressed in aerobic respiration), EC 1.3.5.1
   Succinate + Ubiquinone-8 => Fumarate + Ubiquinol-8  (cytosol)
   Genes: NC_011144_1_209080_210864 or NC_011144_1_210980_211666

3. fumarate reductase, EC 1.3.5.1
   Fumarate + 2-Demethylmenaquinol 8 => Succinate + 2-Demethylmenaquinone 8  (cytosol)
   Genes: NC_011144_1_209080_210864 or NC_011144_1_210980_211666

4. Succinic dehydrogenase, EC 1.3.5.1
   Succinate + Ubiquinone-6 => Fumarate + Ubiquinol-6  (cytosol)
   Genes: NC_011144_1_209080_210864 or NC_011144_1_210980_211666

5. succinate dehydrogenase (menaquinol 7:0 proton), EC 1.3.5.1
   Fumarate [cytosol] + mql7 [extracellular space] <=> Succinate [cytosol] + Menaquinone 7 [extracellular space]
   Genes: NC_011144_1_209080_210864 or NC_011144_1_210980_211666

6. succinate dehydrogenase (methylmenaquinol 7: 0proton), EC 1.3.5.1
   Fumarate [cytosol] + methymenaquinol 7 [extracellular space] => Succinate [cytosol] + methylmenaquinone 7 [extracellular space]
   Genes: NC_011144_1_209080_210864 or NC_011144_1_210980_211666

Subsystem: succinate to plastoquinol oxidase